Aminobenzoate degradation in Gardnerella vaginalis
Subsystem of 2702.435 (emmamglass/bacterialvaginosis_interactions), a genome-scale metabolic model of Gardnerella vaginalis. It holds 4 reactions and 4 genes.
The model file names no subsystems; reactions are grouped by the subsystem or pathway that their identifiers have in BiGG, VMH, KEGG or MetaCyc, so a group may be only a fragment of its pathway.
Identifiers like vei:Veis_0353 are KEGG genes, often of other species, which seem to stand in for this genome's matching genes.

1. nitrosobenzene:NADP+ oxidoreductase (rxn31962_c), EC 1.7.1.-
   Nitrobenzol + NADPH + H+ ⇌ Nitrosobenzene + H2O + NADP  (cytosol)
   Genes: ag:AAK26512

2. hydroxylaminobenzene:NADP+ oxidoreductase (rxn32220_c), EC 1.7.1.-
   NADPH + H+ + Nitrosobenzene ⇌ N-Hydroxyarylamine + NADP  (cytosol)
   Genes: ag:AAK26512

3. Acylamide aminohydrolase (rxn03869_c), EC 3.5.1.4
   Benzamide + H2O → NH3 + Benzoate  (cytosol)
   Genes: vei:Veis_0353 or lagg:B0E33_10030

4. vanillin:NAD oxidoreductase (rxn03969_c), EC 1.2.1.67
   Vanillin + H2O + NAD ⇌ Vanillate + NADH + 2 H+  (cytosol)
   Genes: phr:C6569_00880